One subsystem of Generated by homology with MetaCyc database (JunGeng/Microbiota-D3), a genome-scale metabolic model of Faecalibacterium prausnitzii: 4 reactions and 4 genes.

1. glutamate dehydrogenase 1 (NADP-dependent);glutamate dehydrogenase 2 (NADP-dependent);glutamate dehydrogenase (NADP-dependent);L-glutamate:NADP+ oxidoreductase (deaminating), EC 1.4.1.4
   L-glutamate + NADP+ + H2O <=> 2-oxoglutarate + ammonium + NADPH + H+  (system)
   Genes: WP_005933898.1
   Rhea 11615; KEGG R00248

2. isocitrate dehydrogenase;NADP-dependent isocitrate dehydrogenase;NADP+-dependent isocitrate dehydrogenase, EC 1.1.1.42
   NADP+ + D-threo-isocitrate <=> 2-oxoglutarate + CO2 + NADPH  (system)
   Genes: WP_005930182.1
   Rhea 19632; KEGG R00267

3. fumarase;fumarate hydratase;fumarase C;fumarase A;fumarase B, EC 4.2.1.2
   (S)-malate <=> fumarate + H2O  (system)
   Genes: WP_005936462.1
   Rhea 12463; KEGG R01082

4. citrate synthase, EC 2.3.3.16, 2.3.3.1
   acetyl-CoA + oxaloacetate + H2O => citrate + CoA + H+  (system)
   Genes: WP_005931146.1
   Rhea 16846; KEGG R00351

Subsystem: partial TCA cycle (obligate autotrophs)